blankName (MetNetComp/sbml2escher): Serotonin and melatonin biosynthesis
Organism: Homo sapiens
20 reactions and 54 genes.

1. L-tryptophan,tetrahydrobiopterin:oxygen oxidoreductase(5-hydroxylating), EC 1.14.16.4
   O2 + tetrahydrobiopterin + tryptophan -> 4alpha-hydroxytetrahydrobiopterin + 5-hydroxy-L-tryptophan  (cytosol)
   Genes: TPH1 or TPH2

2. 5-Hydroxy-L-tryptophan decarboxy-lyase, EC 4.1.1.28
   5-hydroxy-L-tryptophan + H+ -> CO2 + serotonin  (cytosol)
   Genes: DDC
   Evidence: PMID 11513473

3. acetyl-CoA:aralkylamine N-acetyltransferase, EC 2.3.1.87
   acetyl-CoA + serotonin -> CoA + H+ + N-acetyl-serotonin  (cytosol)
   Genes: AANAT

4. S-adenosyl-L-homocysteine:N-acetylserotonin O-methyltransferase, EC 2.1.1.4
   N-acetyl-serotonin + SAM -> H+ + melatonin + SAH  (cytosol)
   Genes: ASMT

5. melatonin,NADPH---hemoprotein reductase:oxygen oxidoreductase, EC 1.14.14.1
   6-hydroxymelatonin + H+ <-> hydroxide + melatonin  (cytosol)
   Genes: CYP1B1 or CYP1A1 or CYP1A2
   Evidence: PMID 12044950

6. MAR04552
   hydroxide + melatonin <-> melatonin radical  (cytosol)
   Evidence: PMID 12044950

7. MAR04553
   cyclic-3-hydroxymelatonin + H2O <-> hydroxide + melatonin radical  (cytosol)
   Evidence: PMID 12044950

8. melatonin:oxygen 2,3-dioxygenase (indole-decyclizing), EC 1.13.11.52
   melatonin + O2 -> formyl-N-acetyl-5-methoxykynurenamine  (cytosol)
   Genes: IDO1 or IDO2
   Evidence: PMID 12044950, 12044950

9. MAR04551
   2 formyl-N-acetyl-5-methoxykynurenamine + H2O2 -> CO2 + formate + H+ + 2 N-acetyl-5-methoxykynuramine  (cytosol)
   Evidence: PMID 12044950

10. MAR04554
   6-hydroxy-1,2,3,4-tetrahydro-beta-carboline + H2O <-> formaldehyde + serotonin  (cytosol)
   Evidence: PMID 8891913

11. S-Adenosyl-L-methionine:amine N-methyltransferase, EC 2.1.1.49
   SAM + serotonin -> H+ + N-methylserotonin + SAH  (cytosol)
   Genes: INMT

12. S-Adenosyl-L-methionine:amine N-methyltransferase, EC 2.1.1.49
   N-methylserotonin + SAM <-> bufotenine + 2 H+ + SAH  (cytosol)
   Genes: INMT

13. 5-hydroxytryptamine:oxygen 2,3-dioxygenase (indole-decyclizing), EC 1.13.11.52
   O2 + serotonin -> formyl-5-hydroxykynurenamine  (cytosol)
   Genes: IDO1 or IDO2

14. 5-Hydroxytryptamine:oxygen oxidoreductase(deaminating)(flavin-containing), EC 1.4.3.4
   H2O + O2 + serotonin -> 5-hydroxyindoleacetaldehyde + H+ + H2O2 + NH3  (cytosol)
   Genes: MAOB or MAOA

15. 5-Hydroxyindoleacetaldehyde:NAD+ oxidoreductase, EC 1.2.1.3
   5-hydroxyindoleacetaldehyde + H2O + NAD+ -> 5-hydroxyindoleacetate + 2 H+ + NADH  (cytosol)
   Genes: ALDH3A2 or ALDH2 or ALDH1B1 or ALDH9A1 or ALDH7A1
   Evidence: PMID 8155713, 8605195

16. S-Adenosyl-L-methionine:N-acetylserotonin O-methyltransferase, EC 2.1.1.4
   5-hydroxyindoleacetate + SAM -> 5-methoxyindoleacetate + H+ + SAH  (cytosol)
   Genes: ASMT

17. 5-hydroxyindoleacetaldehyde:oxygen oxidoreductase, EC 1.2.3.1
   5-hydroxyindoleacetaldehyde + H2O + O2 -> 5-hydroxyindoleacetate + H+ + H2O2  (cytosol)
   Genes: AOX1
   Evidence: PMID 11569919, 16143537

18. MAR04561, EC 1.1.1.1
   5-hydroxyindoleacetaldehyde + H+ + NADPH <-> 5-hydroxytryptophol + NADP+  (cytosol)
   Genes: ADHFE1 or ADH6 or ADH1A or ADH7 or ADH1B or ADH5 or ADH4 or ADH1C
   Evidence: PMID 10336614, 10336614, 10336614

19. MAR04563, EC 2.1.1.6
   5-hydroxytryptophol + SAM -> 5-methoxytryptophol + H+ + SAH  (cytosol)
   Genes: COMT or LRTOMT
   Evidence: PMID 7743212, 11821057

20. MAR04549, EC 2.8.2.-
   6-hydroxymelatonin-sulfate + H+ <-> 6-hydroxymelatonin + sulfite  (cytosol)
   Genes: NDST1 or UST or CHST10 or CHST8 or SULT4A1 or CHST5 or HS6ST1 or NDST4 or CHST4 or CHST7 or HS2ST1 or CHST9 or GAL3ST2 or NDST3 or NDST2 or HS6ST2 or SULT1B1 or CHST2 or GAL3ST3 or CHST6 or HS6ST3 or GAL3ST4 or SULT1C4 or SULT1C2 or SULT1A3